RNA polymerase - Limnohabitans sp. MORI2
KEGG pathway limm03020
Organism: Limnohabitans sp. MORI2 (Prokaryotes > Bacteria > Betaproteobacteria > Limnohabitans)
The steps and any description are KEGG's general ones. This genome's genes are matched to them by orthology.
Only part of this genome's gene assignments is listed here.
Class: Genetic Information Processing > Transcription

## Genes
  rpoA (LMORI2_02220): DNA-directed RNA polymerase subunit alpha [K03040; EC 2.7.7.6]
  rpoB (LMORI2_22840): DNA-directed RNA polymerase subunit beta [K03043; EC 2.7.7.6]
  rpoC (LMORI2_22830): DNA-directed RNA polymerase subunit beta' [K03046; EC 2.7.7.6]
  rpoZ (LMORI2_06770): DNA-directed RNA polymerase subunit omega [K03060; EC 2.7.7.6]
